Pathway: Metabolic pathways - Permianibacter aggregans (part 1 of 8)
KEGG pathway pagr01100
Organism: Permianibacter aggregans (Prokaryotes > Bacteria > other Gammaproteobacteria > Permianibacter)
Derived from the reference map by orthology, which does not show that the pathway is active here.
Class: Pathway map

[Fatty acid biosynthesis, elongation (module M00083, complete in this genome)]
1) Acetyl-[acyl-carrier protein] + Malonyl-[acyl-carrier protein] <=> Acetoacetyl-[acp]. Acetyl-[acyl-carrier protein] + Malonyl-[acyl-carrier protein] <=> Acetoacetyl-[acp] + CO2 + Acyl-carrier protein (R04355, EC 2.3.1.179, 2.3.1.41). Catalysed by 3-oxoacyl-[acyl-carrier-protein] synthase I: E2H98_11785, fabB (E2H98_17105); 3-oxoacyl-[acyl-carrier-protein] synthase II: E2H98_11800, fabF (E2H98_18050).
2) Acetoacetyl-[acp] <=> (3R)-3-Hydroxybutanoyl-[acyl-carrier protein]. (3R)-3-Hydroxybutanoyl-[acyl-carrier protein] + NADP+ <=> Acetoacetyl-[acp] + NADPH + H+ (R04533, EC 1.1.1.100). Catalysed by 3-oxoacyl-[acyl-carrier protein] reductase: E2H98_03505, E2H98_06025, fabG (E2H98_11795), fabG (E2H98_18040).
3) (3R)-3-Hydroxybutanoyl-[acyl-carrier protein] <=> But-2-enoyl-[acyl-carrier protein]. (3R)-3-Hydroxybutanoyl-[acyl-carrier protein] <=> But-2-enoyl-[acyl-carrier protein] + H2O (R04428, EC 4.2.1.59). Catalysed by 3-hydroxyacyl-[acyl-carrier protein] dehydratase / trans-2-decenoyl-[acyl-carrier protein] isomerase: fabA (E2H98_17100); 3-hydroxyacyl-[acyl-carrier-protein] dehydratase: fabZ (E2H98_03260).
4) But-2-enoyl-[acyl-carrier protein] <=> Butyryl-[acp]. Butyryl-[acp] + NAD+ <=> But-2-enoyl-[acyl-carrier protein] + NADH + H+ (R04429, EC 1.3.1.9). Catalysed by enoyl-[acyl-carrier protein] reductase I: E2H98_04410. Alternatively: Butyryl-[acp] + NADP+ <=> But-2-enoyl-[acyl-carrier protein] + NADPH + H+ (R04430, EC 1.3.1.10). Catalysed by enoyl-[acyl-carrier protein] reductase I: E2H98_04410.
5) Butyryl-[acp] + Malonyl-[acyl-carrier protein] <=> 3-Oxohexanoyl-[acp]. Butyryl-[acp] + Malonyl-[acyl-carrier protein] <=> 3-Oxohexanoyl-[acp] + CO2 + Acyl-carrier protein (R04952, EC 2.3.1.179, 2.3.1.41). Catalysed by 3-oxoacyl-[acyl-carrier-protein] synthase I: E2H98_11785, fabB; 3-oxoacyl-[acyl-carrier-protein] synthase II: E2H98_11800, fabF.
6) 3-Oxohexanoyl-[acp] <=> (3R)-3-Hydroxyhexanoyl-[acyl-carrier protein]. (3R)-3-Hydroxyhexanoyl-[acyl-carrier protein] + NADP+ <=> 3-Oxohexanoyl-[acp] + NADPH + H+ (R04953, EC 1.1.1.100). Catalysed by 3-oxoacyl-[acyl-carrier protein] reductase: E2H98_03505, E2H98_06025, fabG.
7) (3R)-3-Hydroxyhexanoyl-[acyl-carrier protein] <=> trans-Hex-2-enoyl-[acp]. (3R)-3-Hydroxyhexanoyl-[acyl-carrier protein] <=> trans-Hex-2-enoyl-[acp] + H2O (R04954, EC 4.2.1.59). Catalysed by 3-hydroxyacyl-[acyl-carrier protein] dehydratase / trans-2-decenoyl-[acyl-carrier protein] isomerase: fabA; 3-hydroxyacyl-[acyl-carrier-protein] dehydratase: fabZ.
8) trans-Hex-2-enoyl-[acp] <=> Hexanoyl-[acp]. Hexanoyl-[acp] + NAD+ <=> trans-Hex-2-enoyl-[acp] + NADH + H+ (R04955, EC 1.3.1.9). Catalysed by enoyl-[acyl-carrier protein] reductase I: E2H98_04410. Alternatively: Hexanoyl-[acp] + NADP+ <=> trans-Hex-2-enoyl-[acp] + NADPH + H+ (R04956, EC 1.3.1.10). Catalysed by enoyl-[acyl-carrier protein] reductase I: E2H98_04410.
9) Hexanoyl-[acp] + Malonyl-[acyl-carrier protein] <=> 3-Oxooctanoyl-[acp]. Hexanoyl-[acp] + Malonyl-[acyl-carrier protein] <=> 3-Oxooctanoyl-[acp] + CO2 + Acyl-carrier protein (R04957, EC 2.3.1.179, 2.3.1.41). Catalysed by 3-oxoacyl-[acyl-carrier-protein] synthase I: E2H98_11785, fabB; 3-oxoacyl-[acyl-carrier-protein] synthase II: E2H98_11800, fabF.
10) 3-Oxooctanoyl-[acp] <=> (3R)-3-Hydroxyoctanoyl-[acyl-carrier protein]. (3R)-3-Hydroxyoctanoyl-[acyl-carrier protein] + NADP+ <=> 3-Oxooctanoyl-[acp] + NADPH + H+ (R04536, EC 1.1.1.100). Catalysed by 3-oxoacyl-[acyl-carrier protein] reductase: E2H98_03505, E2H98_06025, fabG.
11) (3R)-3-Hydroxyoctanoyl-[acyl-carrier protein] <=> trans-Oct-2-enoyl-[acp]. (3R)-3-Hydroxyoctanoyl-[acyl-carrier protein] <=> trans-Oct-2-enoyl-[acp] + H2O (R04537, EC 4.2.1.59). Catalysed by 3-hydroxyacyl-[acyl-carrier protein] dehydratase / trans-2-decenoyl-[acyl-carrier protein] isomerase: fabA; 3-hydroxyacyl-[acyl-carrier-protein] dehydratase: fabZ.
12) trans-Oct-2-enoyl-[acp] <=> Octanoyl-[acp]. Octanoyl-[acp] + NAD+ <=> trans-Oct-2-enoyl-[acp] + NADH + H+ (R04958, EC 1.3.1.9). Catalysed by enoyl-[acyl-carrier protein] reductase I: E2H98_04410. Alternatively: Octanoyl-[acp] + NADP+ <=> trans-Oct-2-enoyl-[acp] + NADPH + H+ (R04959, EC 1.3.1.10). Catalysed by enoyl-[acyl-carrier protein] reductase I: E2H98_04410.
13) Octanoyl-[acp] + Malonyl-[acyl-carrier protein] <=> 3-Oxodecanoyl-[acp]. Octanoyl-[acp] + Malonyl-[acyl-carrier protein] <=> 3-Oxodecanoyl-[acp] + CO2 + Acyl-carrier protein (R04960, EC 2.3.1.179, 2.3.1.41). Catalysed by 3-oxoacyl-[acyl-carrier-protein] synthase I: E2H98_11785, fabB; 3-oxoacyl-[acyl-carrier-protein] synthase II: E2H98_11800, fabF.
14) 3-Oxodecanoyl-[acp] <=> (3R)-3-Hydroxydecanoyl-[acyl-carrier protein]. (3R)-3-Hydroxydecanoyl-[acyl-carrier protein] + NADP+ <=> 3-Oxodecanoyl-[acp] + NADPH (R04534, EC 1.1.1.100). Catalysed by 3-oxoacyl-[acyl-carrier protein] reductase: E2H98_03505, E2H98_06025, fabG.
15) (3R)-3-Hydroxydecanoyl-[acyl-carrier protein] <=> trans-Dec-2-enoyl-[acp]. (3R)-3-Hydroxydecanoyl-[acyl-carrier protein] <=> trans-Dec-2-enoyl-[acp] + H2O (R04535, EC 4.2.1.59). Catalysed by 3-hydroxyacyl-[acyl-carrier protein] dehydratase / trans-2-decenoyl-[acyl-carrier protein] isomerase: fabA; 3-hydroxyacyl-[acyl-carrier-protein] dehydratase: fabZ.
16) trans-Dec-2-enoyl-[acp] <=> Decanoyl-[acp]. Decanoyl-[acp] + NAD+ <=> trans-Dec-2-enoyl-[acp] + NADH + H+ (R04961, EC 1.3.1.9). Catalysed by enoyl-[acyl-carrier protein] reductase I: E2H98_04410. Alternatively: Decanoyl-[acp] + NADP+ <=> trans-Dec-2-enoyl-[acp] + NADPH + H+ (R04962, EC 1.3.1.10). Catalysed by enoyl-[acyl-carrier protein] reductase I: E2H98_04410.
17) Decanoyl-[acp] + Malonyl-[acyl-carrier protein] <=> 3-Oxododecanoyl-[acp]. Decanoyl-[acp] + Malonyl-[acyl-carrier protein] <=> 3-Oxododecanoyl-[acp] + CO2 + Acyl-carrier protein (R04963, EC 2.3.1.179, 2.3.1.41). Catalysed by 3-oxoacyl-[acyl-carrier-protein] synthase I: E2H98_11785, fabB; 3-oxoacyl-[acyl-carrier-protein] synthase II: E2H98_11800, fabF.
18) 3-Oxododecanoyl-[acp] <=> (3R)-3-Hydroxydodecanoyl-[acyl-carrier protein]. (3R)-3-Hydroxydodecanoyl-[acyl-carrier protein] + NADP+ <=> 3-Oxododecanoyl-[acp] + NADPH + H+ (R04964, EC 1.1.1.100). Catalysed by 3-oxoacyl-[acyl-carrier protein] reductase: E2H98_03505, E2H98_06025, fabG.
19) (3R)-3-Hydroxydodecanoyl-[acyl-carrier protein] <=> trans-Dodec-2-enoyl-[acp]. (3R)-3-Hydroxydodecanoyl-[acyl-carrier protein] <=> trans-Dodec-2-enoyl-[acp] + H2O (R04965, EC 4.2.1.59). Catalysed by 3-hydroxyacyl-[acyl-carrier protein] dehydratase / trans-2-decenoyl-[acyl-carrier protein] isomerase: fabA; 3-hydroxyacyl-[acyl-carrier-protein] dehydratase: fabZ.
20) trans-Dodec-2-enoyl-[acp] <=> Dodecanoyl-[acyl-carrier protein]. Dodecanoyl-[acyl-carrier protein] + NAD+ <=> trans-Dodec-2-enoyl-[acp] + NADH + H+ (R04724, EC 1.3.1.9). Catalysed by enoyl-[acyl-carrier protein] reductase I: E2H98_04410. Alternatively: Dodecanoyl-[acyl-carrier protein] + NADP+ <=> trans-Dodec-2-enoyl-[acp] + NADPH + H+ (R04725, EC 1.3.1.10). Catalysed by enoyl-[acyl-carrier protein] reductase I: E2H98_04410.
21) Dodecanoyl-[acyl-carrier protein] + Malonyl-[acyl-carrier protein] <=> 3-Oxotetradecanoyl-[acp]. Dodecanoyl-[acyl-carrier protein] + Malonyl-[acyl-carrier protein] <=> 3-Oxotetradecanoyl-[acp] + CO2 + Acyl-carrier protein (R04726, EC 2.3.1.179, 2.3.1.41). Catalysed by 3-oxoacyl-[acyl-carrier-protein] synthase I: E2H98_11785, fabB; 3-oxoacyl-[acyl-carrier-protein] synthase II: E2H98_11800, fabF.
22) 3-Oxotetradecanoyl-[acp] <=> (3R)-3-Hydroxytetradecanoyl-[acyl-carrier protein]. (3R)-3-Hydroxytetradecanoyl-[acyl-carrier protein] + NADP+ <=> 3-Oxotetradecanoyl-[acp] + NADPH + H+ (R04566, EC 1.1.1.100). Catalysed by 3-oxoacyl-[acyl-carrier protein] reductase: E2H98_03505, E2H98_06025, fabG.
23) (3R)-3-Hydroxytetradecanoyl-[acyl-carrier protein] <=> trans-Tetradec-2-enoyl-[acp]. (3R)-3-Hydroxytetradecanoyl-[acyl-carrier protein] <=> trans-Tetradec-2-enoyl-[acp] + H2O (R04568, EC 4.2.1.59). Catalysed by 3-hydroxyacyl-[acyl-carrier protein] dehydratase / trans-2-decenoyl-[acyl-carrier protein] isomerase: fabA; 3-hydroxyacyl-[acyl-carrier-protein] dehydratase: fabZ.
24) trans-Tetradec-2-enoyl-[acp] <=> Tetradecanoyl-[acp]. Tetradecanoyl-[acp] + NAD+ <=> trans-Tetradec-2-enoyl-[acp] + NADH + H+ (R04966, EC 1.3.1.9). Catalysed by enoyl-[acyl-carrier protein] reductase I: E2H98_04410. Alternatively: Tetradecanoyl-[acp] + NADP+ <=> trans-Tetradec-2-enoyl-[acp] + NADPH + H+ (R04967, EC 1.3.1.10). Catalysed by enoyl-[acyl-carrier protein] reductase I: E2H98_04410.
25) Tetradecanoyl-[acp] + Malonyl-[acyl-carrier protein] <=> 3-Oxohexadecanoyl-[acp]. Tetradecanoyl-[acp] + Malonyl-[acyl-carrier protein] <=> 3-Oxohexadecanoyl-[acp] + CO2 + Acyl-carrier protein (R04968, EC 2.3.1.179, 2.3.1.41). Catalysed by 3-oxoacyl-[acyl-carrier-protein] synthase I: E2H98_11785, fabB; 3-oxoacyl-[acyl-carrier-protein] synthase II: E2H98_11800, fabF.
26) 3-Oxohexadecanoyl-[acp] <=> (3R)-3-Hydroxypalmitoyl-[acyl-carrier protein]. (3R)-3-Hydroxypalmitoyl-[acyl-carrier protein] + NADP+ <=> 3-Oxohexadecanoyl-[acp] + NADPH + H+ (R04543, EC 1.1.1.100). Catalysed by 3-oxoacyl-[acyl-carrier protein] reductase: E2H98_03505, E2H98_06025, fabG.
27) (3R)-3-Hydroxypalmitoyl-[acyl-carrier protein] <=> trans-Hexadec-2-enoyl-[acp]. (3R)-3-Hydroxypalmitoyl-[acyl-carrier protein] <=> trans-Hexadec-2-enoyl-[acp] + H2O (R04544, EC 4.2.1.59). Catalysed by 3-hydroxyacyl-[acyl-carrier protein] dehydratase / trans-2-decenoyl-[acyl-carrier protein] isomerase: fabA; 3-hydroxyacyl-[acyl-carrier-protein] dehydratase: fabZ.
28) trans-Hexadec-2-enoyl-[acp] <=> Hexadecanoyl-[acp]. Hexadecanoyl-[acp] + NAD+ <=> trans-Hexadec-2-enoyl-[acp] + NADH + H+ (R04969, EC 1.3.1.9). Catalysed by enoyl-[acyl-carrier protein] reductase I: E2H98_04410. Alternatively: Hexadecanoyl-[acp] + NADP+ <=> trans-Hexadec-2-enoyl-[acp] + NADPH + H+ (R04970, EC 1.3.1.10). Catalysed by enoyl-[acyl-carrier protein] reductase I: E2H98_04410.

[beta-Oxidation (module M00087, complete in this genome)]
1) Palmitoyl-CoA <=> trans-Hexadec-2-enoyl-CoA. Palmitoyl-CoA + FAD <=> trans-Hexadec-2-enoyl-CoA + FADH2 (R01279, EC 1.3.99.-). Catalysed by acyl-CoA dehydrogenase: E2H98_16415, E2H98_17885.
2) trans-Hexadec-2-enoyl-CoA <=> (S)-3-Hydroxyhexadecanoyl-CoA. (S)-3-Hydroxyhexadecanoyl-CoA <=> trans-Hexadec-2-enoyl-CoA + H2O (R04738, EC 4.2.1.17). Catalysed by 3-hydroxyacyl-CoA dehydrogenase / enoyl-CoA hydratase / 3-hydroxybutyryl-CoA epimerase: fadJ (E2H98_16280); 3-hydroxyacyl-CoA dehydrogenase / enoyl-CoA hydratase / 3-hydroxybutyryl-CoA epimerase / enoyl-CoA isomerase: fadB (E2H98_11080).
3) (S)-3-Hydroxyhexadecanoyl-CoA <=> 3-Oxopalmitoyl-CoA. (S)-3-Hydroxyhexadecanoyl-CoA + NAD+ <=> 3-Oxopalmitoyl-CoA + NADH + H+ (R04737, EC 1.1.1.35). Catalysed by 3-hydroxyacyl-CoA dehydrogenase / enoyl-CoA hydratase / 3-hydroxybutyryl-CoA epimerase: fadJ; 3-hydroxyacyl-CoA dehydrogenase / enoyl-CoA hydratase / 3-hydroxybutyryl-CoA epimerase / enoyl-CoA isomerase: fadB.
4) 3-Oxopalmitoyl-CoA <=> Tetradecanoyl-CoA + Acetyl-CoA. Tetradecanoyl-CoA + Acetyl-CoA <=> CoA + 3-Oxopalmitoyl-CoA (R03991, EC 2.3.1.16). Catalysed by acetyl-CoA acyltransferase: fadA (E2H98_11085), fadI (E2H98_16275).
5) Tetradecanoyl-CoA <=> trans-Tetradec-2-enoyl-CoA. Tetradecanoyl-CoA + FAD <=> trans-Tetradec-2-enoyl-CoA + FADH2 (R03990, EC 1.3.99.-). Catalysed by acyl-CoA dehydrogenase: E2H98_16415, E2H98_17885.
6) trans-Tetradec-2-enoyl-CoA <=> (S)-3-Hydroxytetradecanoyl-CoA. (S)-3-Hydroxytetradecanoyl-CoA <=> trans-Tetradec-2-enoyl-CoA + H2O (R04740, EC 4.2.1.17). Catalysed by 3-hydroxyacyl-CoA dehydrogenase / enoyl-CoA hydratase / 3-hydroxybutyryl-CoA epimerase: fadJ; 3-hydroxyacyl-CoA dehydrogenase / enoyl-CoA hydratase / 3-hydroxybutyryl-CoA epimerase / enoyl-CoA isomerase: fadB.
7) (S)-3-Hydroxytetradecanoyl-CoA <=> 3-Oxotetradecanoyl-CoA. (S)-3-Hydroxytetradecanoyl-CoA + NAD+ <=> 3-Oxotetradecanoyl-CoA + NADH (R04739, EC 1.1.1.35). Catalysed by 3-hydroxyacyl-CoA dehydrogenase / enoyl-CoA hydratase / 3-hydroxybutyryl-CoA epimerase: fadJ; 3-hydroxyacyl-CoA dehydrogenase / enoyl-CoA hydratase / 3-hydroxybutyryl-CoA epimerase / enoyl-CoA isomerase: fadB.
8) 3-Oxotetradecanoyl-CoA <=> Lauroyl-CoA + Acetyl-CoA. Lauroyl-CoA + Acetyl-CoA <=> CoA + 3-Oxotetradecanoyl-CoA (R03858, EC 2.3.1.16). Catalysed by acetyl-CoA acyltransferase: fadA, fadI.
9) Lauroyl-CoA <=> 2-trans-Dodecenoyl-CoA. Lauroyl-CoA + FAD <=> 2-trans-Dodecenoyl-CoA + FADH2 (R03857, EC 1.3.99.-). Catalysed by acyl-CoA dehydrogenase: E2H98_16415, E2H98_17885.
10) 2-trans-Dodecenoyl-CoA <=> (S)-3-Hydroxydodecanoyl-CoA. (S)-3-Hydroxydodecanoyl-CoA <=> 2-trans-Dodecenoyl-CoA + H2O (R04170, EC 4.2.1.17). Catalysed by 3-hydroxyacyl-CoA dehydrogenase / enoyl-CoA hydratase / 3-hydroxybutyryl-CoA epimerase: fadJ; 3-hydroxyacyl-CoA dehydrogenase / enoyl-CoA hydratase / 3-hydroxybutyryl-CoA epimerase / enoyl-CoA isomerase: fadB.
11) (S)-3-Hydroxydodecanoyl-CoA <=> 3-Oxododecanoyl-CoA. (S)-3-Hydroxydodecanoyl-CoA + NAD+ <=> 3-Oxododecanoyl-CoA + NADH + H+ (R04741, EC 1.1.1.35). Catalysed by 3-hydroxyacyl-CoA dehydrogenase / enoyl-CoA hydratase / 3-hydroxybutyryl-CoA epimerase: fadJ; 3-hydroxyacyl-CoA dehydrogenase / enoyl-CoA hydratase / 3-hydroxybutyryl-CoA epimerase / enoyl-CoA isomerase: fadB.
12) 3-Oxododecanoyl-CoA <=> Decanoyl-CoA + Acetyl-CoA. Decanoyl-CoA + Acetyl-CoA <=> CoA + 3-Oxododecanoyl-CoA (R04742, EC 2.3.1.16). Catalysed by acetyl-CoA acyltransferase: fadA, fadI.
13) Decanoyl-CoA <=> trans-Dec-2-enoyl-CoA. Decanoyl-CoA + FAD <=> trans-Dec-2-enoyl-CoA + FADH2 (R04754, EC 1.3.99.-). Catalysed by acyl-CoA dehydrogenase: E2H98_16415, E2H98_17885.
14) trans-Dec-2-enoyl-CoA <=> (S)-Hydroxydecanoyl-CoA. (S)-Hydroxydecanoyl-CoA <=> trans-Dec-2-enoyl-CoA + H2O (R04744, EC 4.2.1.17). Catalysed by 3-hydroxyacyl-CoA dehydrogenase / enoyl-CoA hydratase / 3-hydroxybutyryl-CoA epimerase: fadJ; 3-hydroxyacyl-CoA dehydrogenase / enoyl-CoA hydratase / 3-hydroxybutyryl-CoA epimerase / enoyl-CoA isomerase: fadB.
15) (S)-Hydroxydecanoyl-CoA <=> 3-Oxodecanoyl-CoA. Reaction R04743. No gene is listed for this step.
16) 3-Oxodecanoyl-CoA <=> Octanoyl-CoA + Acetyl-CoA. Octanoyl-CoA + Acetyl-CoA <=> CoA + 3-Oxodecanoyl-CoA (R03778, EC 2.3.1.16). Catalysed by acetyl-CoA acyltransferase: fadA, fadI.
17) Octanoyl-CoA <=> trans-Oct-2-enoyl-CoA. Octanoyl-CoA + FAD <=> trans-Oct-2-enoyl-CoA + FADH2 (R03777, EC 1.3.99.-). Catalysed by acyl-CoA dehydrogenase: E2H98_16415, E2H98_17885.
18) trans-Oct-2-enoyl-CoA <=> (S)-3-Hydroxyoctanoyl-CoA. (S)-3-Hydroxyoctanoyl-CoA <=> trans-Oct-2-enoyl-CoA + H2O (R04746, EC 4.2.1.17). Catalysed by 3-hydroxyacyl-CoA dehydrogenase / enoyl-CoA hydratase / 3-hydroxybutyryl-CoA epimerase: fadJ; 3-hydroxyacyl-CoA dehydrogenase / enoyl-CoA hydratase / 3-hydroxybutyryl-CoA epimerase / enoyl-CoA isomerase: fadB.
19) (S)-3-Hydroxyoctanoyl-CoA <=> 3-Oxooctanoyl-CoA. (S)-3-Hydroxyoctanoyl-CoA + NAD+ <=> 3-Oxooctanoyl-CoA + NADH + H+ (R04745, EC 1.1.1.35). Catalysed by 3-hydroxyacyl-CoA dehydrogenase / enoyl-CoA hydratase / 3-hydroxybutyryl-CoA epimerase: fadJ; 3-hydroxyacyl-CoA dehydrogenase / enoyl-CoA hydratase / 3-hydroxybutyryl-CoA epimerase / enoyl-CoA isomerase: fadB.
20) 3-Oxooctanoyl-CoA <=> Hexanoyl-CoA + Acetyl-CoA. Hexanoyl-CoA + Acetyl-CoA <=> CoA + 3-Oxooctanoyl-CoA (R04747, EC 2.3.1.16). Catalysed by acetyl-CoA acyltransferase: fadA, fadI.
21) Hexanoyl-CoA <=> trans-Hex-2-enoyl-CoA. Hexanoyl-CoA + FAD <=> trans-Hex-2-enoyl-CoA + FADH2 (R04751, EC 1.3.8.1, 1.3.99.-). Catalysed by butyryl-CoA dehydrogenase: E2H98_18815; acyl-CoA dehydrogenase: E2H98_16415, E2H98_17885.
22) trans-Hex-2-enoyl-CoA <=> (S)-Hydroxyhexanoyl-CoA. (S)-Hydroxyhexanoyl-CoA <=> trans-Hex-2-enoyl-CoA + H2O (R04749, EC 4.2.1.17). Catalysed by 3-hydroxyacyl-CoA dehydrogenase / enoyl-CoA hydratase / 3-hydroxybutyryl-CoA epimerase: fadJ; 3-hydroxyacyl-CoA dehydrogenase / enoyl-CoA hydratase / 3-hydroxybutyryl-CoA epimerase / enoyl-CoA isomerase: fadB.
23) (S)-Hydroxyhexanoyl-CoA <=> 3-Oxohexanoyl-CoA. (S)-Hydroxyhexanoyl-CoA + NAD+ <=> 3-Oxohexanoyl-CoA + NADH + H+ (R04748, EC 1.1.1.35). Catalysed by 3-hydroxyacyl-CoA dehydrogenase / enoyl-CoA hydratase / 3-hydroxybutyryl-CoA epimerase: fadJ; 3-hydroxyacyl-CoA dehydrogenase / enoyl-CoA hydratase / 3-hydroxybutyryl-CoA epimerase / enoyl-CoA isomerase: fadB.
24) 3-Oxohexanoyl-CoA <=> Butanoyl-CoA + Acetyl-CoA. Acetyl-CoA + Butanoyl-CoA <=> CoA + 3-Oxohexanoyl-CoA (R01177, EC 2.3.1.16, 2.3.1.9). Catalysed by acetyl-CoA C-acetyltransferase: E2H98_18820; acetyl-CoA acyltransferase: fadA, fadI.
25) Butanoyl-CoA <=> Crotonoyl-CoA. Butanoyl-CoA + FAD <=> FADH2 + Crotonoyl-CoA (R01175, EC 1.3.8.1, 1.3.99.-). Catalysed by butyryl-CoA dehydrogenase: E2H98_18815; acyl-CoA dehydrogenase: E2H98_16415, E2H98_17885.
26) Crotonoyl-CoA <=> (S)-3-Hydroxybutanoyl-CoA. (S)-3-Hydroxybutanoyl-CoA <=> Crotonoyl-CoA + H2O (R03026, EC 4.2.1.17). Catalysed by 3-hydroxyacyl-CoA dehydrogenase / enoyl-CoA hydratase / 3-hydroxybutyryl-CoA epimerase: fadJ; 3-hydroxyacyl-CoA dehydrogenase / enoyl-CoA hydratase / 3-hydroxybutyryl-CoA epimerase / enoyl-CoA isomerase: fadB.
27) (S)-3-Hydroxybutanoyl-CoA <=> Acetoacetyl-CoA. (S)-3-Hydroxybutanoyl-CoA + NAD+ <=> Acetoacetyl-CoA + NADH + H+ (R01975, EC 1.1.1.35). Catalysed by 3-hydroxyacyl-CoA dehydrogenase / enoyl-CoA hydratase / 3-hydroxybutyryl-CoA epimerase: fadJ; 3-hydroxyacyl-CoA dehydrogenase / enoyl-CoA hydratase / 3-hydroxybutyryl-CoA epimerase / enoyl-CoA isomerase: fadB.
28) Acetoacetyl-CoA <=> Acetyl-CoA. 2 Acetyl-CoA <=> CoA + Acetoacetyl-CoA (R00238, EC 2.3.1.16, 2.3.1.9). Catalysed by acetyl-CoA C-acetyltransferase: E2H98_18820; acetyl-CoA acyltransferase: fadA, fadI.

[Citrate cycle (TCA cycle, Krebs cycle) (module M00009, complete in this genome)]
1) Acetyl-CoA + Oxaloacetate <=> Citrate. Citrate + CoA <=> Acetyl-CoA + H2O + Oxaloacetate (R00351, EC 2.3.3.1, 2.3.3.5). Catalysed by citrate synthase: E2H98_01635; 2-methylcitrate synthase: prpC (E2H98_00515).
2) Citrate <=> Isocitrate. Citrate <=> cis-Aconitate + H2O (R01325, EC 4.2.1.3). Catalysed by aconitate hydratase A / 2-methylisocitrate dehydratase: acnA (E2H98_00615). Then: Isocitrate <=> cis-Aconitate + H2O (R01900, EC 4.2.1.3). Catalysed by aconitate hydratase A / 2-methylisocitrate dehydratase: acnA. Alternatively: Citrate <=> Isocitrate (R01324, EC 4.2.1.3). Catalysed by aconitate hydratase A / 2-methylisocitrate dehydratase: acnA.
3) Isocitrate <=> 2-Oxoglutarate. Isocitrate + NADP+ <=> Oxalosuccinate + NADPH + H+ (R01899, EC 1.1.1.42). Catalysed by isocitrate dehydrogenase: E2H98_01980. Then: Oxalosuccinate <=> 2-Oxoglutarate + CO2 (R00268, EC 1.1.1.42). Catalysed by isocitrate dehydrogenase: E2H98_01980. Alternatively: Isocitrate + NADP+ <=> 2-Oxoglutarate + CO2 + NADPH + H+ (R00267, EC 1.1.1.42). Catalysed by isocitrate dehydrogenase: E2H98_01980.
4) 2-Oxoglutarate + Enzyme N6-(lipoyl)lysine => [Dihydrolipoyllysine-residue succinyltransferase] S-succinyldihydrolipoyllysine. 2-Oxoglutarate + Thiamin diphosphate <=> 3-Carboxy-1-hydroxypropyl-ThPP + CO2 (R00621, EC 1.2.4.2). Catalysed by 2-oxoglutarate dehydrogenase E1 component: E2H98_01610. Then: 3-Carboxy-1-hydroxypropyl-ThPP + Enzyme N6-(lipoyl)lysine <=> [Dihydrolipoyllysine-residue succinyltransferase] S-succinyldihydrolipoyllysine + Thiamin diphosphate (R03316, EC 1.2.4.2). Catalysed by 2-oxoglutarate dehydrogenase E1 component: E2H98_01610. Alternatively: 2-Oxoglutarate + Enzyme N6-(lipoyl)lysine <=> [Dihydrolipoyllysine-residue succinyltransferase] S-succinyldihydrolipoyllysine + CO2 (R01700, EC 1.2.4.2). Catalysed by 2-oxoglutarate dehydrogenase E1 component: E2H98_01610.
5) [Dihydrolipoyllysine-residue succinyltransferase] S-succinyldihydrolipoyllysine => Succinyl-CoA + Enzyme N6-(dihydrolipoyl)lysine. Succinyl-CoA + Enzyme N6-(dihydrolipoyl)lysine <=> CoA + [Dihydrolipoyllysine-residue succinyltransferase] S-succinyldihydrolipoyllysine (R02570, EC 2.3.1.61). Catalysed by 2-oxoglutarate dehydrogenase E2 component (dihydrolipoamide succinyltransferase): odhB (E2H98_01605).
6) Enzyme N6-(dihydrolipoyl)lysine <=> Enzyme N6-(lipoyl)lysine. Enzyme N6-(dihydrolipoyl)lysine + NAD+ <=> Enzyme N6-(lipoyl)lysine + NADH + H+ (R07618, EC 1.8.1.4). Catalysed by dihydrolipoyl dehydrogenase: lpdA (E2H98_04720).
  Alternative to steps 4-5: 2-Oxoglutarate <=> Succinyl-CoA. 2 Reduced ferredoxin + Succinyl-CoA + CO2 + 2 H+ <=> 2 Oxidized ferredoxin + 2-Oxoglutarate + CoA (R01197, EC 1.2.7.11, 1.2.7.3). Catalysed by 2-oxoglutarate/2-oxoacid ferredoxin oxidoreductase subunit alpha: E2H98_16910; 2-oxoglutarate/2-oxoacid ferredoxin oxidoreductase subunit beta: E2H98_16915.
7) Succinyl-CoA <=> Succinate. ATP + Succinate + CoA <=> ADP + Orthophosphate + Succinyl-CoA (R00405, EC 6.2.1.5). Catalysed by succinyl-CoA synthetase alpha subunit: sucD (E2H98_01595); succinyl-CoA synthetase beta subunit: sucC (E2H98_01600).
8) Succinate <=> Fumarate. Quinone + Succinate <=> Hydroquinone + Fumarate (R02164, EC 1.3.5.1). Catalysed by succinate dehydrogenase flavoprotein subunit: sdhA (E2H98_01620); succinate dehydrogenase iron-sulfur subunit: E2H98_01615; succinate dehydrogenase cytochrome b subunit: sdhC (E2H98_01630); succinate dehydrogenase membrane anchor subunit: sdhD (E2H98_01625).
9) Fumarate <=> (S)-Malate. (S)-Malate <=> Fumarate + H2O (R01082, EC 4.2.1.2). Catalysed by fumarate hydratase, class I: E2H98_00525; fumarate hydratase, class II: fumC (E2H98_05195).
10) (S)-Malate <=> Oxaloacetate. (S)-Malate + NAD+ <=> Oxaloacetate + NADH + H+ (R00342, EC 1.1.1.37). Catalysed by malate dehydrogenase: E2H98_06945.

[Tetrahydrofolate biosynthesis, GTP => THF (module M00126, complete in this genome)]
1) GTP <=> Formamidopyrimidine nucleoside triphosphate. GTP + H2O <=> Formamidopyrimidine nucleoside triphosphate (R00428, EC 3.5.4.16). Catalysed by GTP cyclohydrolase IA: folE (E2H98_02250).
2) Formamidopyrimidine nucleoside triphosphate <=> 2,5-Diaminopyrimidine nucleoside triphosphate. Formamidopyrimidine nucleoside triphosphate + H2O <=> 2,5-Diaminopyrimidine nucleoside triphosphate + Formate (R05046, EC 3.5.4.16). Catalysed by GTP cyclohydrolase IA: folE.
3) 2,5-Diaminopyrimidine nucleoside triphosphate <=> 2,5-Diamino-6-(5'-triphosphoryl-3',4'-trihydroxy-2'-oxopentyl)-amino-4-oxopyrimidine (R05048, EC 3.5.4.16). Catalysed by GTP cyclohydrolase IA: folE.
4) 2,5-Diamino-6-(5'-triphosphoryl-3',4'-trihydroxy-2'-oxopentyl)-amino-4-oxopyrimidine <=> 7,8-Dihydroneopterin 3'-triphosphate. 7,8-Dihydroneopterin 3'-triphosphate + H2O <=> 2,5-Diamino-6-(5'-triphosphoryl-3',4'-trihydroxy-2'-oxopentyl)-amino-4-oxopyrimidine (R04639, EC 3.5.4.16). Catalysed by GTP cyclohydrolase IA: folE.
5) 7,8-Dihydroneopterin 3'-triphosphate <=> Dihydroneopterin phosphate. Reaction R04638. No gene is listed for this step.
6) Dihydroneopterin phosphate <=> 7,8-Dihydroneopterin. Reaction R04621. No gene is listed for this step.
  Alternative to steps 5-6: 7,8-Dihydroneopterin 3'-triphosphate <=> 7,8-Dihydroneopterin. 7,8-Dihydroneopterin 3'-triphosphate + 3 H2O <=> 7,8-Dihydroneopterin + 3 Orthophosphate (R04620, EC 3.1.3.1). Catalysed by alkaline phosphatase: E2H98_05945.
7) 7,8-Dihydroneopterin <=> 6-(Hydroxymethyl)-7,8-dihydropterin. 7,8-Dihydroneopterin <=> Glycolaldehyde + 6-(Hydroxymethyl)-7,8-dihydropterin (R03504, EC 4.1.2.25). Catalysed by 7,8-dihydroneopterin aldolase/epimerase/oxygenase: folB (E2H98_07060).
8) 6-(Hydroxymethyl)-7,8-dihydropterin <=> 6-Hydroxymethyl-7,8-dihydropterin diphosphate. ATP + 6-(Hydroxymethyl)-7,8-dihydropterin <=> AMP + 6-Hydroxymethyl-7,8-dihydropterin diphosphate (R03503, EC 2.7.6.3). Catalysed by 2-amino-4-hydroxy-6-hydroxymethyldihydropteridine diphosphokinase: folK (E2H98_07055), folK (E2H98_13610).
9) From the product of step 7: 6-(Hydroxymethyl)-7,8-dihydropterin <=> Dihydropteroate. 6-(Hydroxymethyl)-7,8-dihydropterin + 4-Aminobenzoate <=> Dihydropteroate + H2O (R03066, EC 2.5.1.15). Catalysed by dihydropteroate synthase: folP (E2H98_13185).
10) From the product of step 8: 6-Hydroxymethyl-7,8-dihydropterin diphosphate <=> Dihydropteroate. 6-Hydroxymethyl-7,8-dihydropterin diphosphate + 4-Aminobenzoate <=> Diphosphate + Dihydropteroate (R03067, EC 2.5.1.15). Catalysed by dihydropteroate synthase: folP.
11) Dihydropteroate <=> Dihydrofolate. ATP + Dihydropteroate + L-Glutamate <=> ADP + Orthophosphate + Dihydrofolate (R02237, EC 6.3.2.12, 6.3.2.17). Catalysed by dihydrofolate synthase / folylpolyglutamate synthase: E2H98_02125.
12) Dihydrofolate <=> Tetrahydrofolate. Tetrahydrofolate + NAD+ <=> Dihydrofolate + NADH + H+ (R00936, EC 1.5.1.3). Catalysed by dihydrofolate reductase: folA (E2H98_12670); dihydromonapterin reductase / dihydrofolate reductase: E2H98_07050. Alternatively: Tetrahydrofolate + NADP+ <=> Dihydrofolate + NADPH + H+ (R00939, EC 1.5.1.3). Catalysed by dihydrofolate reductase: folA; dihydromonapterin reductase / dihydrofolate reductase: E2H98_07050.

[De novo purine biosynthesis, PRPP + glutamine => IMP (module M00048, complete in this genome)]
1) 5-Phospho-alpha-D-ribose 1-diphosphate + L-Glutamine <=> 5-Phosphoribosylamine. 5-Phosphoribosylamine + Diphosphate + L-Glutamate <=> L-Glutamine + 5-Phospho-alpha-D-ribose 1-diphosphate + H2O (R01072, EC 2.4.2.14). Catalysed by amidophosphoribosyltransferase: purF (E2H98_02110).
2) 5-Phosphoribosylamine <=> 5'-Phosphoribosylglycinamide. ATP + 5-Phosphoribosylamine + Glycine <=> ADP + Orthophosphate + 5'-Phosphoribosylglycinamide (R04144, EC 6.3.4.13). Catalysed by phosphoribosylamine---glycine ligase: purD (E2H98_07235).
3) 5'-Phosphoribosylglycinamide <=> 5'-Phosphoribosyl-N-formylglycinamide. 10-Formyltetrahydrofolate + 5'-Phosphoribosylglycinamide <=> Tetrahydrofolate + 5'-Phosphoribosyl-N-formylglycinamide (R04325, EC 2.1.2.2). Catalysed by phosphoribosylglycinamide formyltransferase 1: purN (E2H98_18180). Alternatively: Formate + ATP + 5'-Phosphoribosylglycinamide <=> ADP + Orthophosphate + 5'-Phosphoribosyl-N-formylglycinamide (R06974, EC 6.3.1.21). Catalysed by phosphoribosylglycinamide formyltransferase 2: purT (E2H98_02870).
4) 5'-Phosphoribosyl-N-formylglycinamide <=> 2-(Formamido)-N1-(5'-phosphoribosyl)acetamidine. ATP + 5'-Phosphoribosyl-N-formylglycinamide + L-Glutamine + H2O <=> ADP + Orthophosphate + 2-(Formamido)-N1-(5'-phosphoribosyl)acetamidine + L-Glutamate (R04463, EC 6.3.5.3). Catalysed by phosphoribosylformylglycinamidine synthase: purL (E2H98_16175).
5) 2-(Formamido)-N1-(5'-phosphoribosyl)acetamidine <=> Aminoimidazole ribotide. ATP + 2-(Formamido)-N1-(5'-phosphoribosyl)acetamidine <=> ADP + Orthophosphate + Aminoimidazole ribotide (R04208, EC 6.3.3.1). Catalysed by phosphoribosylformylglycinamidine cyclo-ligase: purM (E2H98_18185).
6) Aminoimidazole ribotide <=> 5-Carboxyamino-1-(5-phospho-D-ribosyl)imidazole. ATP + Aminoimidazole ribotide + HCO3- <=> ADP + Orthophosphate + 5-Carboxyamino-1-(5-phospho-D-ribosyl)imidazole (R07404, EC 6.3.4.18). Catalysed by 5-(carboxyamino)imidazole ribonucleotide synthase: E2H98_15075.
7) 5-Carboxyamino-1-(5-phospho-D-ribosyl)imidazole <=> 1-(5-Phospho-D-ribosyl)-5-amino-4-imidazolecarboxylate (R07405, EC 5.4.99.18). Catalysed by 5-(carboxyamino)imidazole ribonucleotide mutase: purE (E2H98_15080).
8) 1-(5-Phospho-D-ribosyl)-5-amino-4-imidazolecarboxylate <=> 1-(5'-Phosphoribosyl)-5-amino-4-(N-succinocarboxamide)-imidazole. ATP + 1-(5-Phospho-D-ribosyl)-5-amino-4-imidazolecarboxylate + L-Aspartate <=> ADP + Orthophosphate + 1-(5'-Phosphoribosyl)-5-amino-4-(N-succinocarboxamide)-imidazole (R04591, EC 6.3.2.6). Catalysed by phosphoribosylaminoimidazole-succinocarboxamide synthase: purC (E2H98_18165).
9) 1-(5'-Phosphoribosyl)-5-amino-4-(N-succinocarboxamide)-imidazole <=> 1-(5'-Phosphoribosyl)-5-amino-4-imidazolecarboxamide. 1-(5'-Phosphoribosyl)-5-amino-4-(N-succinocarboxamide)-imidazole <=> Fumarate + 1-(5'-Phosphoribosyl)-5-amino-4-imidazolecarboxamide (R04559, EC 4.3.2.2). Catalysed by adenylosuccinate lyase: purB (E2H98_00620).
